L-serine biosynthesis I in an organism or community that the file does not name
Subsystem of output_pathwaytools_IAI1 (PaulineGHG/aucomana), a genome-scale metabolic model of an organism or community that the file does not name. It holds 3 reactions and 3 genes.

- 3-phospho-D-glycerate + NAD+ <=> H+ + 3-phosphooxypyruvate + NADH in the cytosol. D-3-phosphoglycerate dehydrogenase, encoded by ECIAI1_3032.
- O-phospho-L-serine + 2-oxoglutarate <=> L-glutamate + 3-phosphooxypyruvate in the cytosol. 3-phosphoserine/phosphohydroxythreonine aminotransferase, encoded by ECIAI1_0947.
- O-phospho-L-serine + H2O => L-serine + phosphate in the cytosol. 3-phosphoserine phosphatase, encoded by ECIAI1_4611.